CP045349 (sDiegoMart/coralme): Cysteine Metabolism
Organism: an organism or community that the file does not name
10 reactions and 15 genes.
The model file names no subsystems; reactions are grouped by the subsystem or pathway that their identifiers have in BiGG, VMH, KEGG or MetaCyc, so a group may be only a fragment of its pathway.

1. Adenylyl-sulfate kinase (ADSK), EC 2.7.1.25, 2.7.7.4
   ATP + Adenosine 5'-phosphosulfate -> ADP + H+ + 3'-Phosphoadenylyl sulfate  (cytosol)
   Genes: G_PA14_57720 [FIV02_04565] and G_PA14_57710 [FIV02_04570]

2. Phosphoadenylyl-sulfate reductase (thioredoxin) (PAPSR), EC 1.8.4.8
   3'-Phosphoadenylyl sulfate + Reduced thioredoxin -> 2 H+ + Adenosine 3',5'-bisphosphate + Sulfite + Oxidized thioredoxin  (cytosol)
   Genes: (G_PA14_41840 [PA14_41840] and G_PA14_11340 [FIV02_20840]) or (G_PA14_41840 [PA14_41840] and G_PA14_69200 [FIV02_01580])

3. 3',5'-bisphosphate nucleotidase (BPNT), EC 3.1.3.7, 3.1.3.97
   H2O + Adenosine 3',5'-bisphosphate -> Phosphate + AMP  (cytosol)
   Genes: G_PA14_68370 [FIV02_02030]

4. Sulfite reductase (NADPH2) (SULR), EC 1.8.1.2
   5 H+ + 3 NADPH + Sulfite -> 3 H2O + 3 NADP+ + Hydrogen sulfide  (cytosol)
   Genes: G_PA14_10550 [FIV02_16630] or G_PA14_40770 [FIV02_12155] or G_PA14_58560 [FIV02_04175]

5. Cysteine synthase (CYSS), EC 2.5.1.47, 2.5.1.65
   O-Acetyl-L-serine + Hydrogen sulfide -> H+ + L-Cysteine + Acetate  (cytosol)
   Genes: G_PA14_29110 [FIV02_09235] or G_PA14_52210 [FIV02_08915]

6. Phosphoadenylyl-sulfate reductase (glutaredoxin) (PAPSR2), EC 1.8.4.8
   3'-Phosphoadenylyl sulfate + Glutaredoxin (reduced) -> 2 H+ + Adenosine 3',5'-bisphosphate + Sulfite + Glutaredoxin (oxidized)  (cytosol)
   Genes: G_PA14_41840 [PA14_41840] and G_PA14_67740 [FIV02_22600]

7. Alanyl aminopeptidase (cys-gly) (AMPTASECG), EC 3.4.11.1, 3.4.11.2, 3.4.11.23, 3.4.13.-, 3.4.13.18
   H2O + Cys-Gly -> L-Cysteine + Glycine  (cytosol)
   Genes: G_PA14_24270 [FIV02_15885] or G_PA14_14470 [FIV02_18530]

8. Serine O-acetyltransferase (SERAT), EC 2.3.1.30
   Acetyl-CoA + L-Serine <-> CoA + O-Acetyl-L-serine  (cytosol)
   Genes: G_PA14_14700 [FIV02_18330]

9. O-acetyl-L-serine sulfhydrylase (SLCYSS), EC 2.5.1.47
   O-Acetyl-L-serine + Thiosulfate -> Acetate + S-Sulfo-L-cysteine  (cytosol)
   Genes: G_PA14_52210 [FIV02_08915]

10. S-sulfo-L-cysteine sulfite lyase (SCYSSL)
   S-Sulfo-L-cysteine + 2 Reduced glutathione -> H+ + Sulfite + L-Cysteine + Oxidized glutathione  (cytosol)

Genes: G_PA14_57720, G_PA14_57710, G_PA14_24270, G_PA14_14470, G_PA14_68370, G_PA14_29110, G_PA14_52210, G_PA14_41840, G_PA14_11340, G_PA14_69200, G_PA14_67740, G_PA14_14700, G_PA14_10550, G_PA14_40770, G_PA14_58560